A KEGG organism pathway
Organism: Acidovorax carolinensis P3 (Prokaryotes > Bacteria > Betaproteobacteria > Acidovorax)
Projected from a reference pathway through KEGG orthologs, so not all of it need apply to this organism.

## Reactions
- (R)-2-Methylmalate <=> 2-Methylmaleate. (R)-2-Methylmalate <=> 2-Methylmaleate + H2O (R03896, EC 4.2.1.35). Catalysed by 3-isopropylmalate/(R)-2-methylmalate dehydratase small subunit: CBP35_04705.
- 2-Methylmaleate <=> D-erythro-3-Methylmalate. 2-Methylmaleate + H2O <=> D-erythro-3-Methylmalate (R03898, EC 4.2.1.35). Catalysed by 3-isopropylmalate/(R)-2-methylmalate dehydratase small subunit: CBP35_04705.
- D-erythro-3-Methylmalate <=> 2-Oxobutanoate. 2-Oxobutanoate + CO2 + NADH + H+ <=> D-erythro-3-Methylmalate + NAD+ (R00994, EC 1.1.1.85). Catalysed by 3-isopropylmalate dehydrogenase: CBP35_04700.
- Pyruvate => Parapyruvate. Parapyruvate <=> 2 Pyruvate (R00008, EC 4.1.3.17). Catalysed by 4-hydroxy-4-methyl-2-oxoglutarate aldolase: CBP35_13260, CBP35_20345.
- Pyruvate => (S)-2-Acetolactate. (S)-2-Acetolactate + CO2 <=> 2 Pyruvate (R00226, EC 2.2.1.6). Catalysed by acetolactate synthase I/II/III large subunit: CBP35_06365, CBP35_14275; acetolactate synthase I/III small subunit: CBP35_06370.
- Itaconate <=> Itaconyl-CoA. ATP + Itaconate + CoA <=> ADP + Orthophosphate + Itaconyl-CoA (R02404, EC 6.2.1.5). Catalysed by succinyl-CoA synthetase alpha subunit: CBP35_00195.
- Itaconyl-CoA <=> Itaconate. Succinyl-CoA + Itaconate <=> Succinate + Itaconyl-CoA (R02407, EC 2.8.3.-). Catalysed by itaconate CoA-transferase: CBP35_18290.
- (S)-2-Methylmalate <=> (3S)-Citramalyl-CoA. Succinyl-CoA + (S)-2-Methylmalate <=> Succinate + (3S)-Citramalyl-CoA (R03154, EC 2.8.3.22). Catalysed by itaconate CoA-transferase: CBP35_18290.

The pathway described above: C5-Branched dibasic acid metabolism - Acidovorax carolinensis P3
KEGG pathway acis00660
Class: Metabolism > Carbohydrate metabolism
